AGORA 1.03 Leuconostoc gelidum JB7: Nucleotide salvage pathway
Organism: Leuconostoc gelidum JB7
4 reactions and 4 genes.

reaction | equation | compartment | EC | gene rule | PMID
Adenine Phosphoribosyltransferase | Adenine + 5-Phospho-alpha-D-ribose 1-diphosphate -> AMP + Diphosphate | cytosol | 2.4.2.7, 2.4.2.8 | g.25724.CDS.910 | -
Guanine Phosphoribosyltransferase | Guanine + 5-Phospho-alpha-D-ribose 1-diphosphate -> GMP + Diphosphate | cytosol | 2.4.2.22, 2.4.2.7, 2.4.2.8 | g.25724.CDS.1300 or g.25724.CDS.394 | -
Hypoxanthine Phosphoribosyltransferase (Hypoxanthine) | Hypoxanthine + 5-Phospho-alpha-D-ribose 1-diphosphate -> IMP + Diphosphate | cytosol | 2.4.2.8 | g.25724.CDS.394 or g.25724.CDS.1300 | -
uracil phosphoribosyltransferase | 5-Phospho-alpha-D-ribose 1-diphosphate + uracil -> Diphosphate + UMP | cytosol | 2.4.2.9 | g.25724.CDS.705 and g.25724.CDS.705 | -

Genes: g.25724.CDS.910, g.25724.CDS.1300, g.25724.CDS.394, g.25724.CDS.705